Vitamin B6 metabolism in Helicobacter pylori 26695-1
Subsystem of 1391726.3 (emmamglass/PATHGENN), a genome-scale metabolic model of Helicobacter pylori 26695-1. It holds 5 reactions and 5 genes.
The model file names no subsystems; reactions are grouped by the subsystem or pathway that their identifiers have in BiGG, VMH, KEGG or MetaCyc, so a group may be only a fragment of its pathway.
The model names genes by KEGG entries, such as hpy:HP0098. These are probably homologs, not this organism's own genes.

- 4-(Phosphonooxy)-threonine + H2O -> 4-Hydroxy-L-threonine + Phosphate in the cytosol. O-Phospho-4-hydroxy-L-threonine phospho-lyase (adding water) (EC 4.2.3.1), encoded by hpy:HP0098.
- Pyridoxol + NADP <-> Pyridoxal + NADPH + H+ in the cytosol. PYRIDOXINE-4-DEHYDROGENASE-RXN (EC 1.1.1.65), encoded by bur:Bcep18194_B2855.
- NAD + 4-(Phosphonooxy)-threonine <-> 2-Amino-3-oxo-4-phosphonooxybutyrate + NADH + H+ in the cytosol. NAD-dependent threonine 4-phosphate dehydrogenase (EC 1.1.1.262), encoded by hpy:HP1583 or rhj:HZY79_12550.
- H+ + 2-Amino-3-oxo-4-phosphonooxybutyrate -> 3-Amino-2-oxopropyl phosphate + CO2 in the cytosol. rxn05116, encoded by hpy:HP1583 or rhj:HZY79_12550.
- 3-Amino-2-oxopropyl phosphate + 1-deoxy-D-xylulose5-phosphate -> Pyridoxine phosphate + 2 H2O + Phosphate + H+ in the cytosol. pyridoxine 5'-phosphate synthase (EC 2.6.99.2), encoded by hpy:HP1582.